One subsystem of SRR9220328.asm1 (Gibbons-Lab/2021_microbiome_course_data), a genome-scale metabolic model of an organism or community that the file does not name: 4 reactions and 3 genes.
The model file names no subsystems; reactions are grouped by the subsystem or pathway that their identifiers have in BiGG, VMH, KEGG or MetaCyc, so a group may be only a fragment of its pathway.

reaction | equation | compartment | EC | gene rule | PMID
Dihydrodipicolinate reductase (NADH) reversible | 2,3-Dihydrodipicolinate + H+ + Nicotinamide adenine dinucleotide - reduced -> Nicotinamide adenine dinucleotide + 2,3,4,5-Tetrahydrodipicolinate | cytosol | 1.3.1.26 | k141_58_15 | -
L-2,3,4,5-tetrahydrodipicolinate N2-acetyltransferase | Acetyl-CoA + H2O + 2,3,4,5-Tetrahydrodipicolinate <-> Coenzyme A + N-Acetyl-L-2-amino-6-oxopimelate | cytosol | 2.3.1.-, 2.3.1.89 | k141_58_16 | -
E N-acetyl-L,L-diaminopimelate aminotransferase | L-Glutamate + N-Acetyl-L-2-amino-6-oxopimelate <-> 2-Oxoglutarate + N6-Acetyl-LL-2,6-diaminoheptanedioate | cytosol | 2.6.1.- | - | -
N-acetyl-L,L-diaminopimelate deacetylase | H2O + N6-Acetyl-LL-2,6-diaminoheptanedioate <-> LL-2,6-Diaminoheptanedioate + Acetate | cytosol | 3.5.1.47 | k141_58_19 | -

Genes: k141_58_19, k141_58_15, k141_58_16

Subsystem: Lysine biosynthesis